Lactobacillus backii strain TMW 1.1992 (Tjmoutinho/Lactobacillus): Peptidoglycan biosynthesis
Organism: Loigolactobacillus backii
7 reactions and 5 genes.
The model file names no subsystems; reactions are grouped by the subsystem or pathway that their identifiers have in BiGG, VMH, KEGG or MetaCyc, so a group may be only a fragment of its pathway.

- ATP + L-Lysine + UDP-N-acetylmuramoyl-L-alanyl-D-glutamate <-> ADP + Phosphate + H+ + UDP-N-acetylmuramoyl-L-alanyl-D-glutamyl-L-lysine in the cytosol. UDP-N-acetylmuramoyl-L-alanyl-D-glutamate:L-lysine gamma-ligase (ADP-forming) (EC 6.3.2.7), encoded by 375175_._22_._peg_._1213.
- H2O + Bactoprenyl diphosphate -> Phosphate + 2 H+ + Undecaprenylphosphate in the cytosol. Undecaprenyl-diphosphate phosphohydrolase (EC 3.6.1.27), encoded by 375175_._22_._peg_._2122.
- Undecaprenylphosphate + UDPMurAc(oyl-L-Ala-D-gamma-Glu-L-Lys-D-Ala-D-Ala) <-> UMP + MurAc(oyl-L-Ala-D-gamma-Glu-L-Lys-D-Ala-D-Ala)-diphospho- undecaprenol in the cytosol. UDPMurAc(oyl-L-Ala-D-gamma-Glu-L-Lys-D-Ala-D-Ala):undecaprenyl-phosphate phospho-N-acetylmuramoyl-pentapeptide-transferase (EC 2.7.8.13), encoded by 375175_._22_._peg_._675.
- Undecaprenylphosphate + UDP-N-acetylmuramoyl-L-alanyl-D-glutamyl-6-carboxy-L-lysyl-D-alanyl- D-alanine <-> UMP + Undecaprenyl-diphospho-N-acetylmuramoyl-L-alanyl-D-glutamyl-meso-2-6-diaminopimeloyl-D-alanyl-D-alanine in the cytosol. UDP-N-acetylmuramoyl-L-alanyl-gamma-D-glutamyl-meso-2,6-diaminopimeloyl-D-alanyl-D-alanine:undecaprenyl-phosphate phospho-N-acetylmuramoyl-pentapeptide-transferase (EC 2.7.8.13), encoded by 375175_._22_._peg_._675.
- UDP-N-acetylglucosamine + Undecaprenyl-diphospho-N-acetylmuramoyl-L-alanyl-D-glutamyl-meso-2-6-diaminopimeloyl-D-alanyl-D-alanine <-> UDP + Undecaprenyl-diphospho-N-acetylmuramoyl--N-acetylglucosamine-L-ala-D-glu-meso-2-6-diaminopimeloyl-D-ala-D-ala in the cytosol. UDP-N-acetyl-D-glucosamine:undecaprenyl-diphospho-N-acetylmuramoyl-L-alanyl-gamma-D-glutamyl-meso-2,6-diaminopimeloyl-D-alanyl-D-alanine 4-beta-N-acetylglucosaminlytransferase (EC 2.4.1.227), encoded by 375175_._22_._peg_._677.
- UDP-N-acetylglucosamine + MurAc(oyl-L-Ala-D-gamma-Glu-L-Lys-D-Ala-D-Ala)-diphospho- undecaprenol <-> UDP + Undecaprenyl-diphospho-N-acetylmuramoyl-(N-acetylglucosamine)-L-alanyl-gamma-D-glutamyl-L-lysyl-D-alanyl-D-alanine in the cytosol. UDP-N-acetyl-D-glucosamine:N-acetyl-alpha-D-muramyl(oyl-L-Ala-gamma-D-Glu-L-Lys-D-Ala-D-Ala)-diphosphoundecaprenol 4-beta-N-acetylglucosaminlytransferase (EC 2.4.1.227), encoded by 375175_._22_._peg_._677.
- ATP + NH3 + Undecaprenyl-diphospho-N-acetylmuramoyl-(N-acetylglucosamine)-L-alanyl-gamma-D-glutamyl-L-lysyl-D-alanyl-D-alanine -> ADP + Phosphate + H+ + Undecaprenyl-diphospho-N-acetylmuramoyl-(N-acetylglucosamine)-L-alanyl-D-isoglutaminyl-L-lysyl-D-alanyl-D-alanine in the cytosol. Undecaprenyl-diphospho-N-acetylmuramoyl-(N-acetylglucosamine)-L-alanyl-gamma-D-glutamyl-L-lysyl-D-alanyl-D-alanine:ammonia ligase (ADP-forming) (EC 6.3.5.-), encoded by 375175_._22_._peg_._1204.